One subsystem of Path2Models BMID000000142053, a genome-scale metabolic model of Edwardsiella tarda (strain FL6-60): 45 reactions and 45 genes.
The model assigns no subsystems; reactions are grouped by the KEGG pathway of their KEGG reaction, so a group may be only a fragment of its pathway. Arrows are two-way because the pipeline did not curate directions.

- UDP-D-glucose(2-) ⇌ UDP-alpha-D-galactose in the intracellular. UDP-glucose 4-epimerase (EC 5.1.3.2), encoded by ETAF_1119 or ETAF_2305.
- alpha-D-galactose 1-phosphate(2-) + UDP-D-glucose(2-) ⇌ alpha-D-glucose 1-phosphate(2-) + UDP-alpha-D-galactose in the intracellular. UDP-glucose:alpha-D-galactose-1-phosphate uridylyltransferase (EC 2.7.7.12), encoded by ETAF_2306.
- alpha-D-glucose 6-phosphate(2-) ⇌ alpha-D-glucose 1-phosphate(2-) in the intracellular. alpha-D-Glucose 1-phosphate 1,6-phosphomutase (EC 5.4.2.10, 5.4.2.2, 5.4.2.5, 5.4.2.6, 5.4.2.8), encoded by ETAF_2346.
- H(+) + diphosphate(3-) + UDP-D-glucose(2-) ⇌ H(+) + UTP (3-) + alpha-D-glucose 1-phosphate(2-) in the intracellular. UTP:alpha-D-glucose-1-phosphate uridylyltransferase (EC 2.7.7.9), encoded by ETAF_1118 or ETAF_1394.
- H(+) + ATP + alpha-D-glucose 1-phosphate(2-) ⇌ diphosphate(3-) + ADP-D-glucose in the intracellular. ATP:alpha-D-glucose-1-phosphate adenylyltransferase (EC 2.7.7.27), encoded by ETAF_2994 or ETAF_2997.
- H(+) + diphosphate(3-) + UDP-N-acetyl-alpha-D-glucosamine(2-) ⇌ H(+) + UTP (3-) + N-acetyl-alpha-D-glucosamine 1-phosphate(2-) in the intracellular. UTP:N-acetyl-alpha-D-glucosamine-1-phosphate uridylyltransferase (EC 2.7.7.23), encoded by ETAF_3195.
- H(+) + CoA + N-acetyl-alpha-D-glucosamine 1-phosphate(2-) ⇌ acetyl-CoA(4-) + alpha-D-glucosamine 1-phosphate(1-) in the intracellular. Acetyl-CoA:D-glucosamine-1-phosphate N-acetyltransferase (EC 2.3.1.157), encoded by ETAF_3195.
- H(+) + CoA + N-acetyl-D-glucosamine 6-phosphate ⇌ acetyl-CoA(4-) + 2-ammonio-2-deoxy-D-glucopyranose 6-phosphate(1-) in the intracellular. acetyl-CoA:D-glucosamine-6-phosphate N-acetyltransferase (EC 2.3.1.4), encoded by ETAF_2358.
- L-glutamine zwitterion + beta-D-fructofuranose 6-phosphate(2-) ⇌ 2-ammonio-2-deoxy-D-glucopyranose 6-phosphate(1-) + L-glutamate in the intracellular. L-glutamine:D-fructose-6-phosphate isomerase (deaminating) (EC 2.6.1.16), encoded by ETAF_3196 or ETAF_1861 or ETAF_2357.
- H2O + 2-ammonio-2-deoxy-D-glucopyranose 6-phosphate(1-) ⇌ NH4(+) + beta-D-fructofuranose 6-phosphate(2-) in the intracellular. D-glucosamine-6-phosphate aminohydrolase (ketol isomerizing) (EC 3.5.99.6), encoded by ETAF_2357 or ETAF_1861 or ETAF_3196.
- beta-D-fructofuranose 6-phosphate(2-) ⇌ alpha-D-glucose 6-phosphate(2-) in the intracellular. alpha-D-Glucose 6-phosphate ketol-isomerase (EC 5.3.1.9), encoded by ETAF_0175.
- 2 H(+) + alpha-D-glucose 6-phosphate(2-) + Protein histidine ⇌ D-glucopyranose + Protein N(pi)-phospho-L-histidine in the intracellular. Protein-N(pai)-phosphohistidine:sugar N(pai)-phosphotransferase (EC 2.7.1.69), encoded by ETAF_1056 or ETAF_1889.
- 2 H(+) + D-mannopyranose 6-phosphate(2-) + Protein histidine ⇌ D-mannopyranose + Protein N(pi)-phospho-L-histidine in the intracellular. Protein-N(pai)-phosphohistidine:sugar N(pai)-phosphotransferase (EC 2.7.1.69), encoded by ETAF_1446 or ETAF_1447 or ETAF_1448.
- 2 H(+) + N-acetyl-beta-muramate 6-phosphate + Protein histidine ⇌ N-acetylmuramate + Protein N(pi)-phospho-L-histidine in the intracellular. Protein-N(pai)-phosphohistidine:sugar N(pai)-phosphotransferase (EC 2.7.1.69), encoded by ETAF_1056.
- 2 H(+) + N-acetyl-D-glucosamine 6-phosphate + Protein histidine ⇌ N-acetyl-D-glucosamine + Protein N(pi)-phospho-L-histidine in the intracellular. Protein-N(pai)-phosphohistidine:sugar N(pai)-phosphotransferase (EC 2.7.1.69), encoded by ETAF_2356.
- N,N'-diacetylchitobiose + H2O ⇌ 2 N-acetyl-D-glucosamine in the intracellular. chitobiose N-acetylglucosaminohydrolase (EC 3.2.1.52), encoded by ETAF_1701 or ETAF_2352.
- H(+) + D-mannopyranose 6-phosphate(2-) + ADP ⇌ D-mannopyranose + ATP in the intracellular. ATP:D-mannose 6-phosphotransferase (EC 2.7.1.1, 2.7.1.7), encoded by ETAF_1446 or ETAF_1447 or ETAF_1448.
- H(+) + alpha-D-glucose 6-phosphate(2-) + ADP ⇌ ATP + alpha-D-glucose in the intracellular. ATP:alpha-D-glucose 6-phosphotransferase (EC 2.7.1.1, 2.7.1.2), encoded by ETAF_1069.
- an oligophosphate + alpha-D-glucose ⇌ an oligophosphate + alpha-D-glucose 6-phosphate(2-) in the intracellular. Polyphosphate:D-glucose 6-phosphotransferase (EC 2.7.1.63), encoded by ETAF_1069.
- H(+) + ADP + beta-D-fructofuranose 6-phosphate(2-) ⇌ beta-D-fructofuranose + ATP in the intracellular. ATP:D-fructose 6-phosphotransferase (EC 2.7.1.1, 2.7.1.4), encoded by ETAF_1002.
- beta-D-fructofuranose 6-phosphate(2-) ⇌ D-mannopyranose 6-phosphate(2-) in the intracellular. D-mannose-6-phosphate aldose-ketose-isomerase (EC 5.3.1.8), encoded by ETAF_1544.
- H2O + N-acetyl-D-glucosamine 6-phosphate ⇌ acetate + 2-ammonio-2-deoxy-D-glucopyranose 6-phosphate(1-) in the intracellular. N-Acetyl-D-glucosamine-6-phosphate amidohydrolase (EC 3.5.1.25), encoded by ETAF_2358.
- alpha-D-glucosamine 1-phosphate(1-) ⇌ 2-ammonio-2-deoxy-D-glucopyranose 6-phosphate(1-) in the intracellular. D-Glucosamine 1-phosphate 1,6-phosphomutase (EC 5.4.2.10, 5.4.2.2), encoded by ETAF_0356.
- UDP-4-amino-4-deoxy-beta-L-arabinose + 2-oxoglutarate ⇌ UDP-beta-L-threo-pentopyranos-4-ulose(2-) + L-glutamate in the intracellular. R07659 (EC 2.6.1.87), encoded by ETAF_1203.
- NAD(+) + UDP-alpha-D-glucuronate(3-) ⇌ NADH(2-) + CO(2) + UDP-beta-L-threo-pentopyranos-4-ulose(2-) in the intracellular. R07658 (EC 1.1.1.305), encoded by ETAF_1205.
- H2O + UDP-D-glucose(2-) + 2 NAD(+) ⇌ 3 H(+) + 2 NADH(2-) + UDP-alpha-D-glucuronate(3-) in the intracellular. UDP-glucose:NAD+ 6-oxidoreductase (EC 1.1.1.22), encoded by ETAF_1120.
- H2O + 2 NAD(+) + UDP-N-acetyl-alpha-D-mannosamine ⇌ 3 H(+) + 2 NADH(2-) + UDP-N-acetyl-alpha-D-mannosaminouronate in the intracellular. UDP-N-acetyl-D-mannosamine:NAD+ 1-oxidoreductase (EC 1.1.1.336), encoded by ETAF_0077.
- H(+) + NADH(2-) + UDP-N-acetyl-3-O-(1-carboxylatovinyl)-alpha-D-glucosamine ⇌ UDP-N-acetyl-alpha-D-muramate + NAD(+) in the intracellular. UDP-N-acetylmuramate:NADP+ oxidoreductase (EC 1.1.1.158), encoded by ETAF_0138.
- H(+) + UDP-N-acetyl-3-O-(1-carboxylatovinyl)-alpha-D-glucosamine + NADPH ⇌ NADP(+) + UDP-N-acetyl-alpha-D-muramate in the intracellular. UDP-N-acetylmuramate:NADP+ oxidoreductase (EC 1.1.1.158), encoded by ETAF_0138.
- UDP-alpha-D-galacturonate ⇌ UDP-alpha-D-glucuronate(3-) in the intracellular. UDP-glucuronate 4-epimerase (EC 5.1.3.6), encoded by ETAF_1121.
- H(+) + diphosphate(3-) + UDP-alpha-D-galactose ⇌ H(+) + UTP (3-) + alpha-D-galactose 1-phosphate(2-) in the intracellular. UTP:alpha-D-galactose-1-phosphate uridylyltransferase (EC 2.7.7.10), encoded by ETAF_2306.
- H(+) + alpha-D-galactose 1-phosphate(2-) + ADP ⇌ ATP + D-galactopyranose in the intracellular. ATP:D-galactose 1-phosphotransferase (EC 2.7.1.6), encoded by ETAF_2307.
- H(+) + diphosphate(3-) + CMP-N-acetyl-beta-neuraminate ⇌ N-acetylneuraminate + CTP(3-) in the intracellular. CTP:N-acetylneuraminate cytidylyltransferase (EC 2.7.7.43), encoded by ETAF_1123.
- H2O + N-acetyl-alpha-D-mannosamine + phosphoenolpyruvate ⇌ N-acetylneuraminate + phosphate in the intracellular. phosphoenolpyruvate:N-acetyl-D-mannosamine C-(1-carboxyvinyl)transferase (phosphate-hydrolysing, 2-carboxy-2-oxoethyl-forming) (EC 2.5.1.56, 4.1.3.19), encoded by ETAF_1122.
- pyruvate + N-acetyl-alpha-D-mannosamine ⇌ N-acetylneuraminate in the intracellular. D-Mannitol:NAD+ 2-oxidoreductase (EC 4.1.3.3), encoded by ETAF_0864 or ETAF_1284.
- H(+) + diphosphate(3-) + CMP-N-glycoloyl-beta-neuraminate(2-) ⇌ N-glycoloylneuraminate + CTP(3-) in the intracellular. CTP:N-glycoloylneuraminate cytidylyltransferase (EC 2.7.7.43), encoded by ETAF_1123.
- H2O + UDP-N-acetyl-alpha-D-glucosamine(2-) ⇌ H(+) + UDP + N-acetyl-alpha-D-mannosamine in the intracellular. UDP-N-acetyl-D-glucosamine 2-epimerase (EC 3.2.1.-, 3.2.1.183, 5.1.3.14), encoded by ETAF_0076 or ETAF_1124.
- H(+) + N-acetyl-D-mannosamine-6-phosphate + ADP ⇌ ATP + N-acetyl-alpha-D-mannosamine in the intracellular. ATP:N-acyl-D-mannosamine 6-phosphotransferase (EC 2.7.1.59, 2.7.1.60), encoded by ETAF_0471 or ETAF_1286.
- H(+) + UDP-4-deoxy-4-formamido-beta-L-arabinose + (6S)-5,6,7,8-tetrahydrofolate ⇌ UDP-4-amino-4-deoxy-beta-L-arabinose + 10-formyltetrahydrofolate(2-) in the intracellular. R07660 (EC 2.1.2.13), encoded by ETAF_1205.
- UDP-4-deoxy-4-formamido-beta-L-arabinose + ditrans,octacis-undecaprenyl phosphate ⇌ 4-deoxy-4-formamido-alpha-L-arabinopyranosyl di-trans,octa-cis-undecaprenyl phosphate + UDP in the intracellular. UDP-4-deoxy-4-formamido-L-arabinose:undecaprenyl-phosphate 4-deoxy-4-formamido-L-arabinosyltransferase (EC 2.4.2.-, 2.7.8.30, 2.7.8.-), encoded by ETAF_1204.
- UDP-N-acetyl-alpha-D-glucosamine(2-) ⇌ UDP-N-acetyl-alpha-D-mannosamine in the intracellular. UDP-N-acetyl-D-glucosamine 2-epimerase (EC 5.1.3.14), encoded by ETAF_0076 or ETAF_1124.
- UDP-N-acetyl-alpha-D-glucosamine(2-) + phosphoenolpyruvate ⇌ UDP-N-acetyl-3-O-(1-carboxylatovinyl)-alpha-D-glucosamine + phosphate in the intracellular. Phosphoenolpyruvate:UDP-N-acetyl-D-glucosamine 1-carboxyvinyl-transferase (EC 2.5.1.7), encoded by ETAF_0461.
- N-acetyl-D-glucosamine 6-phosphate ⇌ N-acetyl-D-mannosamine-6-phosphate in the intracellular. N-Acetyl-D-glucosamine 6-phosphate 2-epimerase (EC 5.1.3.9), encoded by ETAF_0472.
- N-acetyl-D-mannosamine-6-phosphate + H2O + phosphoenolpyruvate ⇌ N-acetylneuraminate-9-phosphate + phosphate in the intracellular. phosphoenolpyruvate:N-acetyl-D-mannosamine-6-phosphate C-(1-carboxyvinyl)transferase (phosphate-hydrolysing, 2-carboxy-2-oxoethyl-forming) (EC 2.5.1.56, 2.5.1.57), encoded by ETAF_1122.
- (R)-lactate + N-acetyl-D-glucosamine 6-phosphate ⇌ N-acetyl-beta-muramate 6-phosphate + H2O in the intracellular. N-acetylmuramate 6-phosphate hydro-lyase (N-acetyl-D-glucosamine 6-phosphate forming) (EC 4.2.1.126), encoded by ETAF_0855.

Subsystem: Amino sugar and nucleotide sugar metabolism